Alanine, aspartate and glutamate metabolism - Bordetella pertussis 18323
KEGG pathway bper00250
Organism: Bordetella pertussis 18323 (Prokaryotes > Bacteria > Betaproteobacteria > Bordetella)
The steps and any description are KEGG's general ones. This genome's genes are matched to them by orthology.
Class: Metabolism > Amino acid metabolism

[GABA (gamma-Aminobutyrate) shunt (module M00027, partly present)]
(1) L-Glutamate => 4-Aminobutanoate. Reaction R00261. No gene is listed for this step.
(2) 4-Aminobutanoate <=> Succinate semialdehyde. 4-Aminobutanoate + 2-Oxoglutarate <=> Succinate semialdehyde + L-Glutamate (R01648, EC 2.6.1.19). Catalysed by 4-aminobutyrate aminotransferase: goaG (BN118_0986); 4-aminobutyrate aminotransferase / (S)-3-amino-2-methylpropionate transaminase / 5-aminovalerate transaminase: BN118_0770. Alternatively: 4-Aminobutanoate + Pyruvate <=> Succinate semialdehyde + L-Alanine (R10178, EC 2.6.1.96). Catalysed by 4-aminobutyrate---pyruvate transaminase: BN118_0763.
(3) Succinate semialdehyde => Succinate. Succinate semialdehyde + NAD+ + H2O <=> Succinate + NADH + H+ (R00713, EC 1.2.1.16). Catalysed by succinate-semialdehyde dehydrogenase / glutarate-semialdehyde dehydrogenase: gabD (BN118_0466), gabD (BN118_0985), gabD (BN118_2093), BN118_3000. Alternatively: Succinate semialdehyde + NADP+ + H2O <=> Succinate + NADPH + H+ (R00714, EC 1.2.1.16, 1.2.1.79). Catalysed by succinate-semialdehyde dehydrogenase / glutarate-semialdehyde dehydrogenase: gabD, BN118_3000.

[Further reactions]
  L-Glutamate <=> Ammonia + 2-Oxoglutarate. L-Glutamate + NAD+ + H2O <=> 2-Oxoglutarate + Ammonia + NADH + H+ (R00243, EC 1.4.1.3). Catalysed by glutamate dehydrogenase (NAD(P)+): gdhA (BN118_1258).
  L-Glutamate <=> Ammonia + 2-Oxoglutarate. L-Glutamate + NADP+ + H2O <=> 2-Oxoglutarate + Ammonia + NADPH + H+ (R00248, EC 1.4.1.13, 1.4.1.3, 1.4.1.4). Catalysed by glutamate dehydrogenase (NAD(P)+): gdhA; glutamate dehydrogenase (NADP+): gdhA (BN118_0209); glutamate synthase (NADPH) large chain: gltB (BN118_3551); glutamate synthase (NADPH) small chain: BN118_3552.
  L-Glutamine + 2-Oxoglutarate => L-Glutamate. 2 L-Glutamate + NADP+ <=> L-Glutamine + 2-Oxoglutarate + NADPH + H+ (R00114, EC 1.4.1.13). Catalysed by glutamate synthase (NADPH) large chain: gltB; glutamate synthase (NADPH) small chain: BN118_3552.
  L-Glutamine => Ammonia + L-Glutamate. L-Glutamine + H2O <=> L-Glutamate + Ammonia (R00256, EC 6.3.5.5). Catalysed by carbamoyl-phosphate synthase large subunit: carB (BN118_1110); carbamoyl-phosphate synthase small subunit: carA (BN118_1109).
  L-Glutamine => Carbamoyl phosphate. 2 ATP + L-Glutamine + HCO3- + H2O <=> 2 ADP + Orthophosphate + L-Glutamate + Carbamoyl phosphate (R00575, EC 6.3.5.5). Catalysed by carbamoyl-phosphate synthase large subunit: carB; carbamoyl-phosphate synthase small subunit: carA.
  L-Glutamine => D-Glucosamine 6-phosphate. L-Glutamine + D-Fructose 6-phosphate <=> L-Glutamate + D-Glucosamine 6-phosphate (R00768, EC 2.6.1.16). Catalysed by glutamine---fructose-6-phosphate transaminase (isomerizing): glmS (BN118_3287).
  L-Glutamine => 5-Phosphoribosylamine. 5-Phosphoribosylamine + Diphosphate + L-Glutamate <=> L-Glutamine + 5-Phospho-alpha-D-ribose 1-diphosphate + H2O (R01072, EC 2.4.2.14). Catalysed by amidophosphoribosyltransferase: purF (BN118_1071).
  (S)-1-Pyrroline-5-carboxylate <=> L-Glutamate. (S)-1-Pyrroline-5-carboxylate + NAD+ + 2 H2O <=> L-Glutamate + NADH + H+ (R00707, EC 1.2.1.88). Catalysed by 1-pyrroline-5-carboxylate dehydrogenase: BN118_3444; RHH-type transcriptional regulator, proline utilization regulon repressor / proline dehydrogenase / delta 1-pyrroline-5-carboxylate dehydrogenase: putA (BN118_0678).
  (S)-1-Pyrroline-5-carboxylate <=> L-Glutamate. (S)-1-Pyrroline-5-carboxylate + NADP+ + 2 H2O <=> L-Glutamate + NADPH + H+ (R00708, EC 1.2.1.88). Catalysed by 1-pyrroline-5-carboxylate dehydrogenase: BN118_3444; RHH-type transcriptional regulator, proline utilization regulon repressor / proline dehydrogenase / delta 1-pyrroline-5-carboxylate dehydrogenase: putA.
  L-Alanine => Pyruvate. L-Alanine + Glyoxylate <=> Pyruvate + Glycine (R00369, EC 2.6.1.44). Catalysed by alanine-glyoxylate transaminase / serine-glyoxylate transaminase / serine-pyruvate transaminase: BN118_3316.
  L-Aspartate <=> Oxaloacetate. L-Aspartate + 2-Oxoglutarate <=> Oxaloacetate + L-Glutamate (R00355, EC 2.6.1.1). Catalysed by aspartate aminotransferase: aspC (BN118_1889).
  L-Asparagine => L-Aspartate. L-Asparagine + H2O <=> L-Aspartate + Ammonia (R00485, EC 3.5.1.1). Catalysed by L-asparaginase / beta-aspartyl-peptidase: BN118_2603.
  L-Aspartate <=> D-Aspartate (R00491, EC 5.1.1.13). Catalysed by aspartate racemase: BN118_3216.
  L-Aspartate <=> L-Asparagine. ATP + L-Aspartate + L-Glutamine + H2O <=> AMP + Diphosphate + L-Asparagine + L-Glutamate (R00578, EC 6.3.5.4). Catalysed by asparagine synthase (glutamine-hydrolysing): BN118_2811.
  L-Aspartate => N6-(1,2-Dicarboxyethyl)-AMP. GTP + IMP + L-Aspartate <=> GDP + Orthophosphate + N6-(1,2-Dicarboxyethyl)-AMP (R01135, EC 6.3.4.4). Catalysed by adenylosuccinate synthase: purA (BN118_1726).
  N6-(1,2-Dicarboxyethyl)-AMP => Fumarate. N6-(1,2-Dicarboxyethyl)-AMP <=> Fumarate + AMP (R01083, EC 4.3.2.2). Catalysed by adenylosuccinate lyase: purB (BN118_2892).
  L-Aspartate => N-Carbamoyl-L-aspartate. Carbamoyl phosphate + L-Aspartate <=> Orthophosphate + N-Carbamoyl-L-aspartate (R01397, EC 2.1.3.2). Catalysed by aspartate carbamoyltransferase catalytic subunit: pyrB (BN118_0326), pyrB (BN118_1978).
  L-Aspartate => N-(L-Arginino)succinate. ATP + L-Citrulline + L-Aspartate <=> AMP + Diphosphate + N-(L-Arginino)succinate (R01954, EC 6.3.4.5). Catalysed by argininosuccinate synthase: argG (BN118_2722).
  N-(L-Arginino)succinate => Fumarate. N-(L-Arginino)succinate <=> Fumarate + L-Arginine (R01086, EC 4.3.2.1). Catalysed by argininosuccinate lyase: argH (BN118_0712), argH (BN118_2351).
